One subsystem of 161_or_mb1_mdr_rdr_dp_mb2_lib_bz_fix (JorgeAEP/JorgeEspejel_MasterThesis), a genome-scale metabolic model of an organism or community that the file does not name: 55 reactions and 24 genes.
The model file names no subsystems; reactions are grouped by the subsystem or pathway that their identifiers have in BiGG, VMH, KEGG or MetaCyc, so a group may be only a fragment of its pathway.

- Flavin adenine dinucleotide oxidized + Stearoyl-CoA (n-C18:0CoA) ⇌ Flavin adenine dinucleotide reduced + Trans-Octadec-2-enoyl-CoA in the cytosol. Acyl-CoA dehydrogenase (octadecanoyl-CoA), encoded by JKJGDJ_02161 or JKJGDJ_03066 or JKJGDJ_04794.
- Octadecenoyl-CoA (n-C18:1CoA) ⇌ Trans-Octadec-2-enoyl-CoA in the cytosol. 3-cis-2-trans-enoyl-CoA isomerase (EC 5.3.3.8), encoded by JKJGDJ_01492 or JKJGDJ_01600.
- (S)-3-Hydroxyoctadecanoyl-CoA ⇌ H2O + Trans-Octadec-2-enoyl-CoA in the cytosol. 3-hydroxyacyl-CoA dehydratase (3-hydroxyoctadecanoyl-CoA) (EC 4.2.1.134, 4.2.1.17), encoded by JKJGDJ_01492 or JKJGDJ_01600 or JKJGDJ_02336.
- Tetradecenoyl-CoA (n-C14:1CoA) ⇌ Trans-Tetradec-2-enoyl-CoA in the cytosol. 3-cis-2-trans-enoyl-CoA isomerase (EC 5.3.3.8), encoded by JKJGDJ_01492 or JKJGDJ_01600.
- Flavin adenine dinucleotide oxidized + Tetradecanoyl-CoA (n-C14:0CoA) ⇌ Flavin adenine dinucleotide reduced + Trans-Tetradec-2-enoyl-CoA in the cytosol. Acyl-CoA dehydrogenase (tetradecanoyl-CoA) (EC 1.3.3.6, 1.3.8.7, 1.3.8.8, 1.3.8.9, 1.3.99.-, 1.3.99.3), encoded by JKJGDJ_03066 or JKJGDJ_03318 or JKJGDJ_04794 or JKJGDJ_04902.
- (S)-3-Hydroxytetradecanoyl-CoA ⇌ H2O + Trans-Tetradec-2-enoyl-CoA in the cytosol. 3-hydroxyacyl-CoA dehydratase (3-hydroxytetradecanoyl-CoA) (EC 4.2.1.17, 4.2.1.74), encoded by JKJGDJ_01492 or JKJGDJ_01600 or JKJGDJ_02336.
- Hexadecenoyl-CoA (n-C16:1CoA) ⇌ Trans-Hexadec-2-enoyl-CoA in the cytosol. 3-cis-2-trans-enoyl-CoA isomerase (EC 5.3.3.8), encoded by JKJGDJ_01492 or JKJGDJ_01600.
- Flavin adenine dinucleotide oxidized + Palmitoyl-CoA (n-C16:0CoA) ⇌ Flavin adenine dinucleotide reduced + Trans-Hexadec-2-enoyl-CoA in the cytosol. Acyl-CoA dehydrogenase (hexadecanoyl-CoA) (EC 1.3.3.6, 1.3.8.7, 1.3.8.8, 1.3.8.9, 1.3.99.-, 1.3.99.3), encoded by JKJGDJ_02161 or JKJGDJ_03066 or JKJGDJ_04794.
- (S)-3-Hydroxyhexadecanoyl-CoA ⇌ H2O + Trans-Hexadec-2-enoyl-CoA in the cytosol. 3-hydroxyacyl-CoA dehydratase (3-hydroxyhexadecanoyl-CoA) (EC 4.2.1.17, 4.2.1.74), encoded by JKJGDJ_01492 or JKJGDJ_01600 or JKJGDJ_02336.
- (S)-3-Hydroxyoctadecanoyl-CoA + Nicotinamide adenine dinucleotide → 3-Oxooctadecanoyl-CoA + H+ + Nicotinamide adenine dinucleotide - reduced in the cytosol. 3-hydroxyacyl-CoA dehydrogenase (3-oxooctadecanoyl-CoA) (EC 1.1.1.35), encoded by JKJGDJ_02336.
- 3-Oxooctadecanoyl-CoA + Coenzyme A ⇌ Acetyl-CoA + Palmitoyl-CoA (n-C16:0CoA) in the cytosol. Acetyl-CoA acyltransferase (hexadecanoyl-CoA), (r), encoded by JKJGDJ_04022 or JKJGDJ_04062.
- 2 Acetyl-CoA ⇌ Acetoacetyl-CoA + Coenzyme A in the cytosol. Acetyl-CoA C-acetyltransferase (EC 2.3.1.9), encoded by JKJGDJ_01852 or JKJGDJ_02158 or JKJGDJ_03731 or JKJGDJ_04022 or JKJGDJ_04062 or JKJGDJ_04792.
- Acetoacetyl-CoA + H+ + Nicotinamide adenine dinucleotide - reduced ⇌ (S)-3-Hydroxybutanoyl-CoA + Nicotinamide adenine dinucleotide in the cytosol. 3-hydroxyacyl-CoA dehydrogenase (acetoacetyl-CoA) (EC 1.1.1.35), encoded by JKJGDJ_01649.
- (S)-3-Hydroxybutanoyl-CoA ⇌ Crotonoyl-CoA + H2O in the cytosol. 3-hydroxyacyl-CoA dehydratase (3-hydroxybutanoyl-CoA) (EC 4.2.1.150, 4.2.1.17, 4.2.1.55), encoded by JKJGDJ_01492 or JKJGDJ_01600 or JKJGDJ_02336.
- Crotonoyl-CoA + Flavin adenine dinucleotide reduced → Butanoyl-CoA + Flavin adenine dinucleotide oxidized in the cytosol. Acyl-CoA dehydrogenase (butanoyl-CoA), encoded by JKJGDJ_01491.
- Acetyl-CoA + Butanoyl-CoA ⇌ 3-Oxohexanoyl-CoA + Coenzyme A in the cytosol. Acetyl-CoA C-acyltransferase (butanoyl-CoA) (r) (EC 2.3.1.16, 2.3.1.9), encoded by JKJGDJ_02158 or JKJGDJ_04022.
- 3-Oxohexanoyl-CoA + Coenzyme A → Acetyl-CoA + Butanoyl-CoA in the cytosol. 3-ketoacyl-CoA thiolase, encoded by JKJGDJ_04022 or JKJGDJ_04062.
- Acetyl-CoA + Hexanoyl-CoA (n-C6:0CoA) ⇌ 3-Oxooctanoyl-CoA + Coenzyme A in the cytosol. Acetyl-CoA C-acyltransferase (hexanoyl-CoA) (r) (EC 2.3.1.9), encoded by JKJGDJ_02158 or JKJGDJ_04022.
- 3-Oxooctanoyl-CoA + Coenzyme A → Acetyl-CoA + Hexanoyl-CoA (n-C6:0CoA) in the cytosol. 3-ketoacyl-CoA thiolase, encoded by JKJGDJ_04022 or JKJGDJ_04062.
- Acetyl-CoA + Octanoyl-CoA (n-C8:0CoA) ⇌ 3-Oxodecanoyl-CoA + Coenzyme A in the cytosol. Acetyl-CoA C-acyltransferase (octanoyl-CoA) (r) (EC 2.3.1.16, 2.3.1.9), encoded by JKJGDJ_02158 or JKJGDJ_04022.
- 3-Oxodecanoyl-CoA + Coenzyme A → Acetyl-CoA + Octanoyl-CoA (n-C8:0CoA) in the cytosol. 3-ketoacyl-CoA thiolase, encoded by JKJGDJ_04022 or JKJGDJ_04062.
- Acetyl-CoA + Decanoyl-CoA (n-C10:0CoA) ⇌ 3-Oxododecanoyl-CoA + Coenzyme A in the cytosol. Acetyl-CoA C-acyltransferase (decanoyl-CoA) (r) (EC 2.3.1.9), encoded by JKJGDJ_02158 or JKJGDJ_04022.
- 3-Oxododecanoyl-CoA + Coenzyme A → Acetyl-CoA + Decanoyl-CoA (n-C10:0CoA) in the cytosol. 3-ketoacyl-CoA thiolase, encoded by JKJGDJ_04022 or JKJGDJ_04062.
- Acetyl-CoA + Dodecanoyl-CoA (n-C12:0CoA) ⇌ 3-Oxotetradecanoyl-CoA + Coenzyme A in the cytosol. Acetyl-CoA C-acyltransferase (dodecanoyl-CoA) (r) (EC 2.3.1.16, 2.3.1.9), encoded by JKJGDJ_04022.
- 3-Oxotetradecanoyl-CoA + Coenzyme A → Acetyl-CoA + Dodecanoyl-CoA (n-C12:0CoA) in the cytosol. 3-ketoacyl-CoA thiolase, encoded by JKJGDJ_04022 or JKJGDJ_04062.
- Acetyl-CoA + Tetradecanoyl-CoA (n-C14:0CoA) ⇌ 3-Oxohexadecanoyl-CoA + Coenzyme A in the cytosol. Acetyl-CoA C-acyltransferase (tetradecanoyl-CoA) (r) (EC 2.3.1.155, 2.3.1.16, 2.3.1.9), encoded by JKJGDJ_02158 or JKJGDJ_04022.
- 3-Oxohexadecanoyl-CoA + Coenzyme A → Acetyl-CoA + Tetradecanoyl-CoA (n-C14:0CoA) in the cytosol. 3-ketoacyl-CoA thiolase, encoded by JKJGDJ_04022 or JKJGDJ_04062.
- Acetyl-CoA + ATP + Bicarbonate → ADP + H+ + Malonyl CoA + Phosphate in the cytosol. Acetyl-CoA carboxylase (EC 6.4.1.2), encoded by JKJGDJ_02574 or (JKJGDJ_00842 and JKJGDJ_01611 and JKJGDJ_02429) or (JKJGDJ_01611 and JKJGDJ_02428 and JKJGDJ_02429) or (JKJGDJ_00842 and JKJGDJ_01611 and JKJGDJ_02428 and JKJGDJ_02429).
- Acetyl-CoA + Oxalate ⇌ Acetate + Oxalyl-CoA in the cytosol. Acetyl-CoA:oxalate CoA-transferase, encoded by JKJGDJ_01599.
- Acetyl-CoA + Propanoyl-CoA ⇌ 3-Ocopentanoyl-CoA + Coenzyme A in the cytosol. Acetyl-CoA C-acyltransferase (3-oxovaleryl-CoA), encoded by JKJGDJ_04062.
- 3-Ocopentanoyl-CoA + H+ + Nicotinamide adenine dinucleotide - reduced ⇌ 3-Hydroxypentoyl-CoA + Nicotinamide adenine dinucleotide in the cytosol. 3-hydroxyacyl-CoA dehydrogenase (3-hydroxyacyl-CoA dehydrogenase (3-oxovaleryl-CoA)), encoded by JKJGDJ_01649.
- 3-Hydroxypentoyl-CoA ⇌ H2O + Pent-2-enoyl-CoA in the cytosol. 3-hydroxyacyl-CoA dehydratase (3-hydroxypentanoyl-CoA), encoded by JKJGDJ_01492 or JKJGDJ_01600 or JKJGDJ_02336.
- 3-Oxohexadecanoyl-CoA + H+ + Nicotinamide adenine dinucleotide - reduced ⇌ (S)-3-Hydroxyhexadecanoyl-CoA + Nicotinamide adenine dinucleotide in the cytosol. 3-hydroxyacyl-CoA dehydrogenase (3-oxohexadecanoyl-CoA) (EC 1.1.1.211, 1.1.1.35), encoded by JKJGDJ_02159.
- (S)-3-Hydroxyhexadecanoyl-CoA + Nicotinamide adenine dinucleotide → 3-Oxohexadecanoyl-CoA + H+ + Nicotinamide adenine dinucleotide - reduced in the cytosol. 3-hydroxyacyl-CoA dehydrogenase (3-oxohexadecanoyl-CoA) (EC 1.1.1.211, 1.1.1.35), encoded by JKJGDJ_01649.
- Dodecanoyl-CoA (n-C12:0CoA) + Flavin adenine dinucleotide oxidized ⇌ Trans-Dodec-2-enoyl-CoA + Flavin adenine dinucleotide reduced in the cytosol. Acyl-CoA dehydrogenase (dodecanoyl-CoA) (EC 1.3.3.6, 1.3.8.7, 1.3.8.8, 1.3.99.-, 1.3.99.3), encoded by JKJGDJ_03066 or JKJGDJ_03318 or JKJGDJ_04794 or JKJGDJ_04902.
- (S)-3-Hydroxydodecanoyl-CoA ⇌ Trans-Dodec-2-enoyl-CoA + H2O in the cytosol. 3-hydroxyacyl-CoA dehydratase (3-hydroxydodecanoyl-CoA) (EC 4.2.1.17, 4.2.1.74), encoded by JKJGDJ_01492 or JKJGDJ_01600 or JKJGDJ_02336.
- 3-Oxotetradecanoyl-CoA + H+ + Nicotinamide adenine dinucleotide - reduced ⇌ (S)-3-Hydroxytetradecanoyl-CoA + Nicotinamide adenine dinucleotide in the cytosol. 3-hydroxyacyl-CoA dehydrogenase (3-oxotetradecanoyl-CoA) (EC 1.1.1.211, 1.1.1.35), encoded by JKJGDJ_02159.
- (S)-3-Hydroxytetradecanoyl-CoA + Nicotinamide adenine dinucleotide → 3-Oxotetradecanoyl-CoA + H+ + Nicotinamide adenine dinucleotide - reduced in the cytosol. 3-hydroxyacyl-CoA dehydrogenase (3-oxotetradecanoyl-CoA) (EC 1.1.1.211, 1.1.1.35), encoded by JKJGDJ_01649.
- Decanoyl-CoA (n-C10:0CoA) + Flavin adenine dinucleotide oxidized ⇌ Trans-Dec-2-enoyl-CoA + Flavin adenine dinucleotide reduced in the cytosol. Acyl-CoA dehydrogenase (decanoyl-CoA) (EC 1.3.99.3), encoded by JKJGDJ_03066 or JKJGDJ_03318 or JKJGDJ_04794 or JKJGDJ_04902.
- (S)-3-Hydroxydecanoyl-CoA ⇌ Trans-Dec-2-enoyl-CoA + H2O in the cytosol. 3-hydroxyacyl-CoA dehydratase (3-hydroxydecanoyl-CoA) (EC 4.2.1.17, 4.2.1.74), encoded by JKJGDJ_01492 or JKJGDJ_01600 or JKJGDJ_02336.
- 3-Oxododecanoyl-CoA + H+ + Nicotinamide adenine dinucleotide - reduced ⇌ (S)-3-Hydroxydodecanoyl-CoA + Nicotinamide adenine dinucleotide in the cytosol. 3-hydroxyacyl-CoA dehydrogenase (3-oxododecanoyl-CoA) (EC 1.1.1.211, 1.1.1.35), encoded by JKJGDJ_02159.
- (S)-3-Hydroxydodecanoyl-CoA + Nicotinamide adenine dinucleotide → 3-Oxododecanoyl-CoA + H+ + Nicotinamide adenine dinucleotide - reduced in the cytosol. 3-hydroxyacyl-CoA dehydrogenase (3-oxododecanoyl-CoA) (EC 1.1.1.211, 1.1.1.35), encoded by JKJGDJ_01649.
- Flavin adenine dinucleotide oxidized + Octanoyl-CoA (n-C8:0CoA) ⇌ Flavin adenine dinucleotide reduced + Trans-Oct-2-enoyl-CoA in the cytosol. Acyl-CoA dehydrogenase (octanoyl-CoA) (EC 1.3.3.6, 1.3.8.7, 1.3.8.8, 1.3.99.-, 1.3.99.3), encoded by JKJGDJ_03066 or JKJGDJ_04794 or JKJGDJ_04902.
- (S)-3-Hydroxyoctanoyl-CoA ⇌ H2O + Trans-Oct-2-enoyl-CoA in the cytosol. 3-hydroxyacyl-CoA dehydratase (3-hydroxyoctanoyl-CoA) (EC 4.2.1.17, 4.2.1.74), encoded by JKJGDJ_01492 or JKJGDJ_01600 or JKJGDJ_02336.
- 3-Oxodecanoyl-CoA + H+ + Nicotinamide adenine dinucleotide - reduced ⇌ (S)-3-Hydroxydecanoyl-CoA + Nicotinamide adenine dinucleotide in the cytosol. 3-hydroxyacyl-CoA dehydrogenase (3-oxodecanoyl-CoA) (EC 1.1.1.211, 1.1.1.35), encoded by JKJGDJ_02159.
- (S)-3-Hydroxydecanoyl-CoA + Nicotinamide adenine dinucleotide → 3-Oxodecanoyl-CoA + H+ + Nicotinamide adenine dinucleotide - reduced in the cytosol. 3-hydroxyacyl-CoA dehydrogenase (3-oxodecanoyl-CoA) (EC 1.1.1.211, 1.1.1.35), encoded by JKJGDJ_01649.
- Flavin adenine dinucleotide oxidized + Hexanoyl-CoA (n-C6:0CoA) ⇌ Flavin adenine dinucleotide reduced + Trans-Hex-2-enoyl-CoA in the cytosol. Acyl-CoA dehydrogenase (hexanoyl-CoA) (EC 1.3.99.3), encoded by JKJGDJ_03066 or JKJGDJ_04064 or JKJGDJ_04794 or JKJGDJ_04902.
- (S)-3-Hydroxyhexanoyl-CoA ⇌ H2O + Trans-Hex-2-enoyl-CoA in the cytosol. 3-hydroxyacyl-CoA dehydratase (3-hydroxyhexanoyl-CoA) (EC 4.2.1.17, 4.2.1.74), encoded by JKJGDJ_01492 or JKJGDJ_01600 or JKJGDJ_02336.
- 3-Oxooctanoyl-CoA + H+ + Nicotinamide adenine dinucleotide - reduced ⇌ (S)-3-Hydroxyoctanoyl-CoA + Nicotinamide adenine dinucleotide in the cytosol. 3-hydroxyacyl-CoA dehydrogenase (3-oxooctanoyl-CoA) (EC 1.1.1.211, 1.1.1.35), encoded by JKJGDJ_02159.
- (S)-3-Hydroxyoctanoyl-CoA + Nicotinamide adenine dinucleotide → 3-Oxooctanoyl-CoA + H+ + Nicotinamide adenine dinucleotide - reduced in the cytosol. 3-hydroxyacyl-CoA dehydrogenase (3-oxooctanoyl-CoA) (EC 1.1.1.211, 1.1.1.35), encoded by JKJGDJ_01649.
- Butanoyl-CoA + Flavin adenine dinucleotide oxidized → Crotonoyl-CoA + Flavin adenine dinucleotide reduced in the cytosol. Acyl-CoA dehydrogenase (butanoyl-CoA) (EC 1.3.3.6, 1.3.8.1, 1.3.8.7, 1.3.99.-, 1.3.99.3), encoded by JKJGDJ_03066 or JKJGDJ_04064 or JKJGDJ_04794.
- 3-Oxohexanoyl-CoA + H+ + Nicotinamide adenine dinucleotide - reduced ⇌ (S)-3-Hydroxyhexanoyl-CoA + Nicotinamide adenine dinucleotide in the cytosol. 3-hydroxyacyl-CoA dehydrogenase (3-oxohexanoyl-CoA) (EC 1.1.1.211, 1.1.1.35), encoded by JKJGDJ_02159.
- (S)-3-Hydroxyhexanoyl-CoA + Nicotinamide adenine dinucleotide → 3-Oxohexanoyl-CoA + H+ + Nicotinamide adenine dinucleotide - reduced in the cytosol. 3-hydroxyacyl-CoA dehydrogenase (3-oxohexanoyl-CoA) (EC 1.1.1.211, 1.1.1.35), encoded by JKJGDJ_01649.
- (S)-3-Hydroxybutanoyl-CoA + Nicotinamide adenine dinucleotide → Acetoacetyl-CoA + H+ + Nicotinamide adenine dinucleotide - reduced in the cytosol. 3-hydroxyacyl-CoA dehydrogenase (acetoacetyl-CoA) (EC 1.1.1.35), encoded by JKJGDJ_01649.
- Acetoacetyl-CoA + Coenzyme A → 2 Acetyl-CoA in the cytosol. 3-ketoacyl-CoA thiolase (EC 2.3.1.9), encoded by JKJGDJ_04022 or JKJGDJ_04062.

Subsystem: Membrane Lipid Metabolism